Pentose phosphate pathway in Thermotoga thermarum DSM 5069
Subsystem of Path2Models BMID000000140813, a genome-scale metabolic model of Thermotoga thermarum DSM 5069. It holds 28 reactions and 40 genes.
The model assigns no subsystems; reactions are grouped by the KEGG pathway of their KEGG reaction, so a group may be only a fragment of its pathway. Arrows are two-way because the pipeline did not curate directions.

1. D-fructose-1,6-bisphosphate D-glyceraldehyde-3-phosphate-lyase (glycerone-phosphate-forming) (MNXR2184_i), EC 4.1.2.13
   D-fructofuranose 1,6-bisphosphate(4-) <-> D-glyceraldehyde 3-phosphate + glycerone phosphate  (intracellular)
   Genes: Theth_0029 or MetaCyc_GHXV_32_MONOMER
   KEGG R01068, R01070

2. 2-dehydro-3-deoxy-D-gluconate-6-phosphate D-glyceraldehyde-3-phosphate-lyase (MNXR1488_i), EC 4.1.2.-, 4.1.2.14
   pyruvate + D-glyceraldehyde 3-phosphate <-> 2-dehydro-3-deoxy-6-phosphonato-D-gluconate(3-)  (intracellular)
   Genes: Theth_0690 or MetaCyc_GHXV_706_MONOMER
   KEGG R05605

3. ATP:2-dehydro-3-deoxy-D-gluconate 6-phosphotransferase (MNXR1485_i), EC 2.7.1.45
   H(+) + 2-dehydro-3-deoxy-6-phosphonato-D-gluconate(3-) + ADP <-> ATP + 2-dehydro-3-deoxy-D-gluconate  (intracellular)
   Genes: Theth_1108 or MetaCyc_GHXV_1479_MONOMER
   KEGG R01541

4. 6-Phospho-D-gluconate hydro-lyase(2-dehydro-3-deoxy-6-phospho-D-gluconate-forming) (MNXR1874_i), EC 4.2.1.12
   H2O + 2-dehydro-3-deoxy-6-phosphonato-D-gluconate(3-) <-> 6-phosphonatooxy-D-gluconate  (intracellular)
   Genes: MetaCyc_GHXV_201_MONOMER
   KEGG R02036

5. 6-phospho-D-gluconate:NADP+ 2-oxidoreductase (decarboxylating) (MNXR2793_i), EC 1.1.1.-, 1.1.1.44
   CO(2) + D-ribulose 5-phosphate(2-) + NADPH <-> 6-phosphonatooxy-D-gluconate + NADP(+)  (intracellular)
   Genes: Theth_1114 or MetaCyc_GHXV_1143_MONOMER
   KEGG R01528

6. ATP:D-Gluconate 6-phosphotransferase (MNXR2794_i), EC 2.7.1.12
   H(+) + 6-phosphonatooxy-D-gluconate + ADP <-> ATP + D-gluconate  (intracellular)
   Genes: Theth_0068 or Theth_1000 or Theth_1753
   KEGG R01737

7. D-Glucono-1,5-lactone lactonohydrolase (MNXR5689_i), EC 3.1.1.17
   H2O + D-glucono-1,5-lactone <-> H(+) + D-gluconate  (intracellular)
   KEGG R01519

8. 6-Phospho-D-glucono-1,5-lactone lactonohydrolase (MNXR4190_i), EC 3.1.1.31
   H2O + 6-O-phosphono-D-glucono-1,5-lactone <-> H(+) + 6-phosphonatooxy-D-gluconate  (intracellular)
   KEGG R02035

9. D-glyceraldehyde 3-phosphate:NADP+ oxidoreductase (MNXR6972_i), EC 1.2.1.9
   H2O + NADP(+) + D-glyceraldehyde 3-phosphate <-> 2 H(+) + 3-phospho-D-glycerate + NADPH  (intracellular)
   Genes: Theth_0853 or Theth_1019
   KEGG R01058

10. D-glucose-6-phosphate:NADP+ 1-oxidoreductase (MNXR2456_i), EC 1.1.1.49
   H(+) + 6-O-phosphono-D-glucono-1,5-lactone + NADPH <-> NADP(+) + beta-D-glucose 6-phosphate(2-)  (intracellular)
   KEGG R00835, R02736

11. alpha-D-Glucose 6-phosphate ketol-isomerase (MNXR6501_i), EC 5.1.3.15, 5.3.1.9
   alpha-D-glucose 6-phosphate(2-) <-> beta-D-glucose 6-phosphate(2-)  (intracellular)
   Genes: Theth_0337
   KEGG R02739

12. 2-deoxy-D-ribose-5-phosphate acetaldehyde-lyase (D-glyceraldehyde-3-phosphate-forming) (MNXR1794_i), EC 4.1.2.4
   D-glyceraldehyde 3-phosphate + acetaldehyde <-> 2-deoxy-D-ribofuranose 5-phosphate(2-)  (intracellular)
   Genes: Theth_0829 or MetaCyc_GHXV_848_MONOMER
   KEGG R01066

13. R02750 (MNXR34453_i), EC 2.7.1.15
   H(+) + 2-deoxy-D-ribofuranose 5-phosphate(2-) + ADP <-> ATP + Deoxyribose  (intracellular)
   Genes: Theth_0467 or Theth_1999
   KEGG R02750

14. 2-deoxy-D-ribose 1-phosphate 1,5-phosphomutase (MNXR4396_i), EC 5.4.2.7
   2-deoxy-alpha-D-ribose 1-phosphate(2-) <-> 2-deoxy-D-ribofuranose 5-phosphate(2-)  (intracellular)
   Genes: Theth_1262 or MetaCyc_GHXV_1292_MONOMER
   KEGG R02749

15. Sedoheptulose-7-phosphate:D-glyceraldehyde-3-phosphate glycolaldehyde transferase (MNXR56324_i), EC 2.2.1.1
   sedoheptulose 7-phosphate(2-) + D-glyceraldehyde 3-phosphate <-> D-xylulose 5-phosphate(2-) + D-ribose 5-phosphate  (intracellular)
   Genes: Theth_0768 or MetaCyc_GHXV_785_MONOMER
   KEGG R01641

16. ATP:D-ribose-5-phosphate diphosphotransferase (MNXR55861_i), EC 2.7.6.1
   H(+) + AMP + 5-phosphoribosyl diphosphate <-> ATP + D-ribose 5-phosphate  (intracellular)
   Genes: Theth_0837 or MetaCyc_GHXV_856_MONOMER
   KEGG R01049

17. D-Ribose 1,5-phosphomutase (MNXR55844_i), EC 5.4.2.2, 5.4.2.7
   alpha-D-ribose 1-phosphate(2-) <-> D-ribose 5-phosphate  (intracellular)
   Genes: Theth_1262 or MetaCyc_GHXV_1292_MONOMER
   KEGG R01057

18. ATP:D-ribose 5-phosphotransferase (MNXR57089_i), EC 2.7.1.15
   H(+) + ADP + D-ribose 5-phosphate <-> ATP + beta-D-ribose  (intracellular)
   Genes: Theth_0467 or Theth_1999
   KEGG R01051

19. D-ribose-5-phosphate aldose-ketose-isomerase (MNXR55894_i), EC 5.3.1.20, 5.3.1.6
   D-ribulose 5-phosphate(2-) <-> D-ribose 5-phosphate  (intracellular)
   Genes: Theth_0182 or MetaCyc_GHXV_186_MONOMER
   KEGG R01056

20. D-Ribulose-5-phosphate 3-epimerase (MNXR4653_i), EC 5.1.3.1
   D-xylulose 5-phosphate(2-) <-> D-ribulose 5-phosphate(2-)  (intracellular)
   Genes: Theth_1779 or MetaCyc_GHXV_1813_MONOMER
   KEGG R01529

21. D-Fructose 6-phosphate:D-glyceraldehyde-3-phosphate glycolaldehyde transferase (MNXR35646_i), EC 2.2.1.1
   D-xylulose 5-phosphate(2-) + D-erythrose 4-phosphate(2-) <-> D-glyceraldehyde 3-phosphate + beta-D-fructofuranose 6-phosphate(2-)  (intracellular)
   Genes: Theth_0768 or MetaCyc_GHXV_785_MONOMER
   KEGG R01067, R01830

22. sedoheptulose-7-phosphate:D-glyceraldehyde-3-phosphate glyceronetransferase (MNXR35645_i), EC 2.2.1.2
   D-erythrose 4-phosphate(2-) + beta-D-fructofuranose 6-phosphate(2-) <-> sedoheptulose 7-phosphate(2-) + D-glyceraldehyde 3-phosphate  (intracellular)
   Genes: Theth_1765 or MetaCyc_GHXV_1799_MONOMER
   KEGG R01827, R08575

23. ATP:D-fructose-6-phosphate 1-phosphotransferase (MNXR39694_i), EC 2.7.1.11
   H(+) + D-fructofuranose 1,6-bisphosphate(4-) + ADP <-> ATP + beta-D-fructofuranose 6-phosphate(2-)  (intracellular)
   Genes: Theth_1881 or Theth_1889 or Theth_1894 or MetaCyc_GHXV_1919_MONOMER or MetaCyc_GHXV_1927_MONOMER or MetaCyc_GHXV_1932_MONOMER
   KEGG R00756, R04779

24. alpha-D-Glucose 6-phosphate ketol-isomerase (MNXR35757_i), EC 5.3.1.9
   beta-D-fructofuranose 6-phosphate(2-) <-> alpha-D-glucose 6-phosphate(2-)  (intracellular)
   Genes: Theth_0337 or MetaCyc_GHXV_341_MONOMER
   KEGG R02740

25. D-Fructose-1,6-bisphosphate 1-phosphohydrolase (MNXR39683_i), EC 3.1.3.11
   H2O + D-fructofuranose 1,6-bisphosphate(4-) <-> beta-D-fructofuranose 6-phosphate(2-) + phosphate  (intracellular)
   Genes: Theth_1881 or Theth_1889 or Theth_1894 or MetaCyc_GHXV_378_MONOMER
   KEGG R00762, R04780

26. ADP:D-fructose-6-phosphate 1-phosphotransferase (MNXR39702_i), EC 2.7.1.146
   H(+) + AMP + D-fructofuranose 1,6-bisphosphate(4-) <-> ADP + beta-D-fructofuranose 6-phosphate(2-)  (intracellular)
   Genes: Theth_1881 or Theth_1889 or Theth_1894
   KEGG R05805, R09084

27. ATP:(R)-glycerate 2-phosphotransferase (MNXR2757_i), EC 2.7.1.165, 2.7.1.31
   H(+) + 2-phospho-D-glycerate + ADP <-> D-glycerate + ATP  (intracellular)
   Genes: MetaCyc_GHXV_1416_MONOMER
   KEGG R08572

28. glyceraldehyde ferredoxin oxidoreductase (MNXR18225_i), EC 1.2.7.5
   H(+) + reduced ferredoxin + D-glycerate <-> oxidized ferredoxin + H2O + D-glyceraldehyde  (intracellular)
   Genes: Theth_0853 or Theth_1019
   KEGG R08571

Genes: Theth_0029, MetaCyc_GHXV_32_MONOMER, Theth_1881, Theth_1889, Theth_1894, MetaCyc_GHXV_1919_MONOMER, MetaCyc_GHXV_1927_MONOMER, MetaCyc_GHXV_1932_MONOMER, Theth_0337, MetaCyc_GHXV_341_MONOMER, Theth_0690, MetaCyc_GHXV_706_MONOMER, Theth_0467, Theth_1999, Theth_1262, MetaCyc_GHXV_1292_MONOMER, Theth_0829, MetaCyc_GHXV_848_MONOMER, Theth_0837, MetaCyc_GHXV_856_MONOMER, Theth_0768, MetaCyc_GHXV_785_MONOMER, Theth_0182, MetaCyc_GHXV_186_MONOMER, Theth_1779, MetaCyc_GHXV_1813_MONOMER, Theth_1114, MetaCyc_GHXV_1143_MONOMER, Theth_1108, MetaCyc_GHXV_1479_MONOMER, Theth_0068, Theth_1000, Theth_1753, Theth_1765, MetaCyc_GHXV_1799_MONOMER, Theth_0853, Theth_1019, MetaCyc_GHXV_378_MONOMER, MetaCyc_GHXV_201_MONOMER, MetaCyc_GHXV_1416_MONOMER